Porphyrin and chlorophyll metabolism in Rhodotorula toruloides NP11
Subsystem of Rhodosporidium toruloides-GEM_v1.3.0 (SysBioChalmers/MESBcourse), a genome-scale metabolic model of Rhodotorula toruloides NP11. It holds 14 reactions and 13 genes.

1. 5-aminolevulinate synthase, EC 2.3.1.37
   H+ + L-glycine + succinyl-CoA → 5-aminolevulinate + carbon dioxide + coenzyme A  (mitochondrion)
   Genes: RHTO_02047
   Rhea 12921; KEGG R00830; MetaNetX MNXR95695
   Note: Included by getModelFromHomology

2. glutamyl-tRNA synthetase, EC 6.1.1.17
   ATP + L-glutamate + tRNA(Glu) → AMP + diphosphate + Glu-tRNA(Glu)  (cytoplasm)
   Genes: RHTO_03621
   KEGG R05578; MetaNetX MNXR100295
   Note: Included by getModelFromHomology

3. glutamyl-tRNA synthetase, EC 6.1.1.17
   ATP + L-glutamate + tRNA(Glu) → AMP + diphosphate + Glu-tRNA(Glu)  (mitochondrion)
   Genes: RHTO_08004
   KEGG R05578; MetaNetX MNXR100295
   Note: Included by getModelFromHomology

4. porphobilinogen synthase, EC 4.2.1.24
   2 5-aminolevulinate → H+ + 2 H2O + porphobilinogen  (cytoplasm)
   Genes: RHTO_04450
   Rhea 24064; KEGG R00036; MetaNetX MNXR103095
   Note: Included by getModelFromHomology

5. hydroxymethylbilane synthase, EC 2.5.1.61
   H2O + 4 porphobilinogen → 4 ammonium + preuroporphyrinogen  (cytoplasm)
   Genes: RHTO_08149
   Rhea 13185; KEGG R00084; MetaNetX MNXR100658
   Note: Included by getModelFromHomology

6. uroporphyrinogen-III synthase, EC 4.2.1.75
   preuroporphyrinogen → H2O + uroporphyrinogen III  (cytoplasm)
   Genes: RHTO_03383
   Rhea 18965; KEGG R03165; MetaNetX MNXR105139
   Note: Included by getModelFromHomology

7. uroporphyrinogen decarboxylase (uroporphyrinogen III), EC 4.1.1.37
   4 H+ + uroporphyrinogen III → 4 carbon dioxide + coproporphyrinogen III  (cytoplasm)
   Genes: RHTO_03490
   Rhea 19865; KEGG R03197; MetaNetX MNXR105140
   Note: Included by getModelFromHomology

8. coproporphyrinogen oxidase (O2 required), EC 1.3.3.3
   coproporphyrinogen III + 2 H+ + oxygen → 2 carbon dioxide + 2 H2O + protoporphyrinogen  (cytoplasm)
   Genes: RHTO_03472
   Rhea 18257; KEGG R03220; MetaNetX MNXR96880
   Note: Included by getModelFromHomology

9. uroporphyrinogen methyltransferase, EC 2.1.1.107
   2 S-adenosyl-L-methionine + uroporphyrinogen III → H+ + precorrin-2 + 2 S-adenosyl-L-homocysteine  (cytoplasm)
   Genes: RHTO_07676
   Rhea 32459; KEGG R03194; MetaNetX MNXR105137
   Note: Included by getModelFromHomology

10. sirohydrochlorin dehydrogenase, EC 1.3.1.76, 4.99.1.4
   NAD + precorrin-2 → H+ + NADH + sirohydrochlorin  (cytoplasm)
   Genes: RHTO_01915
   Rhea 15613; KEGG R03947; MetaNetX MNXR104373
   Note: Included by getModelFromHomology

11. sirohydrochlorin ferrochetalase, EC 1.3.1.76, 4.99.1.4
   iron(2+) + sirohydrochlorin → 3 H+ + siroheme  (cytoplasm)
   Genes: RHTO_01915
   Rhea 24360; KEGG R02864; MetaNetX MNXR104375
   Note: Included by getModelFromHomology

12. protoporphyrinogen oxidase, EC 1.3.3.4
   3 oxygen + 2 protoporphyrinogen → 6 H2O + 2 protoporphyrin  (mitochondrion)
   Genes: RHTO_00658
   MetaNetX MNXR103128
   Note: Included by getModelFromHomology

13. ferrochelatase, EC 4.99.1.1
   iron(2+) + protoporphyrin → ferroheme b + 2 H+  (mitochondrion)
   Genes: RHTO_05995
   Rhea 22584; MetaNetX MNXR99471
   Note: Included by getModelFromHomology

14. Heme O synthase, EC 2.5.1.-
   farnesyl diphosphate + ferroheme b + H2O → diphosphate + heme o  (mitochondrion)
   Genes: RHTO_04291
   Rhea 28070; MetaNetX MNXR100596
   Note: Included by getModelFromHomology

Genes: RHTO_02047, RHTO_03472, RHTO_05995, RHTO_03621, RHTO_08004, RHTO_04291, RHTO_08149, RHTO_04450, RHTO_00658, RHTO_01915, RHTO_03490, RHTO_07676, RHTO_03383